Pyruvate metabolism in an organism or community that the file does not name
Subsystem of MEint3163_SEED_model (celawson87/reverseEcology), a genome-scale metabolic model of an organism or community that the file does not name. It holds 5 reactions and 5 genes.
The model file names no subsystems; reactions are grouped by the subsystem or pathway that their identifiers have in BiGG, VMH, KEGG or MetaCyc, so a group may be only a fragment of its pathway.

1. S Lactoylglutathione methylglyoxal lyase isomerizing, EC 4.4.1.5
   (R)-S-Lactoylglutathione <-> GSH + 2-Oxopropanal  (cytosol_0)
   Genes: kb|g.261651.CDS.320

2. S-(2-Hydroxyacyl)glutathione hydrolase, EC 3.1.2.6
   H2O + (R)-S-Lactoylglutathione -> H+ + GSH + D-Lactate  (cytosol_0)
   Genes: kb|g.261651.CDS.1603

3. (S)-Malate:NADP+ oxidoreductase(oxaloacetate-decarboxylating), EC 4.1.1.3
   L-Malate + NADP -> Pyruvate + CO2 + NADPH  (cytosol_0)
   Genes: kb|g.261651.CDS.1200

4. ATP:pyruvate,water phosphotransferase, EC 2.7.9.2
   ATP + Pyruvate + H2O -> H+ + AMP + Phosphate + Phosphoenolpyruvate  (cytosol_0)
   Genes: kb|g.261651.CDS.1150

5. ATP:pyruvate,orthophosphate phosphotransferase, EC 2.7.9.1
   H+ + ATP + Pyruvate + Phosphate <-> AMP + PPi + Phosphoenolpyruvate  (cytosol_0)
   Genes: kb|g.261651.CDS.1410

Genes: kb|g.261651.CDS.320, kb|g.261651.CDS.1603, kb|g.261651.CDS.1200, kb|g.261651.CDS.1150, kb|g.261651.CDS.1410